Arginine and proline metabolism in an organism or community that the file does not name
Subsystem of SRR9219900.asm1 (Gibbons-Lab/2021_microbiome_course_data), a genome-scale metabolic model of an organism or community that the file does not name. It holds 58 reactions and 53 genes.
The model file names no subsystems; reactions are grouped by the subsystem or pathway that their identifiers have in BiGG, VMH, KEGG or MetaCyc, so a group may be only a fragment of its pathway.

1. Acetylornithine deacetylase, EC 3.5.1.14, 3.5.1.16
   N2-Acetyl-L-ornithine + H2O => Acetate + Ornithine  (cytosol)
   Genes: k141_114_11 or k141_209_13
   Rhea 15941, 15942; KEGG R00669; MetaNetX MNXR95377

2. Ornithine carbamoyltransferase, EC 2.1.3.3
   Carbamoyl phosphate + Ornithine <=> L-Citrulline + H+ + Phosphate  (cytosol)
   Genes: k141_193_118
   Rhea 19513, 19514; KEGG R01398; MetaNetX MNXR102137

3. Argininosuccinate synthase, EC 6.3.4.5
   L-Aspartate + ATP + L-Citrulline => AMP + N(omega)-(L-Arginino)succinate + H+ + Diphosphate  (cytosol)
   Genes: k141_114_8 or k141_56_45
   Rhea 10932, 10933; KEGG R01954; MetaNetX MNXR138060

4. Argininosuccinate lyase, EC 4.3.2.1
   N(omega)-(L-Arginino)succinate <=> L-Arginine + Fumarate  (cytosol)
   Genes: k141_114_8 or k141_56_45
   Rhea 24020, 24021; KEGG R01086; MetaNetX MNXR138059

5. Arginine decarboxylase, EC 4.1.1.19
   L-Arginine + H+ => Agmatine + CO2  (cytosol)
   Genes: k141_162_90 or k141_175_113
   Rhea 17641, 17642; KEGG R00566; MetaNetX MNXR95940

6. Agmatinase, EC 3.5.3.11
   Agmatine + H2O => Putrescine + Urea  (cytosol)
   Genes: k141_162_88
   Rhea 13929, 13930; KEGG R01157; MetaNetX MNXR95554

7. Putrescine Transaminase, EC 2.6.1.29, 2.6.1.82
   2-Oxoglutarate + Putrescine => 4-Aminobutanal + L-Glutamate  (cytosol)
   Genes: k141_163_70 or k141_36_33
   Rhea 23816, 23817; KEGG R01155; MetaNetX MNXR103337

8. Aminobutyraldehyde dehydrogenase, EC 1.2.1.-, 1.2.1.19, 1.2.1.3
   4-Aminobutanal + H2O + Nicotinamide adenine dinucleotide => 4-Aminobutanoate + 2 H+ + Nicotinamide adenine dinucleotide - reduced  (cytosol)
   Genes: k141_170_13 or k141_194_6 or k141_209_51 or k141_94_3
   Rhea 19105, 19106; KEGG R02549; MetaNetX MNXR95191

9. 4-aminobutyrate transaminase, EC 2.6.1.19
   4-Aminobutanoate + 2-Oxoglutarate => L-Glutamate + Succinic semialdehyde  (cytosol)
   Genes: k141_209_49 or k141_36_33 or k141_95_77
   Rhea 23352, 23353; KEGG R01648; MetaNetX MNXR95186

10. N-acetylglutamate synthase, EC 2.3.1.1
   Acetyl-CoA + L-Glutamate => N-Acetyl-L-glutamate + Coenzyme A + H+  (cytosol)
   Genes: k141_198_38
   Rhea 24292, 24293; KEGG R00259; MetaNetX MNXR95259

11. Acetylglutamate kinase, EC 2.7.2.8
   N-Acetyl-L-glutamate + ATP => N-Acetyl-L-glutamyl 5-phosphate + ADP  (cytosol)
   Genes: k141_114_9
   Rhea 14629, 14630; KEGG R02649; MetaNetX MNXR95256

12. N-acetyl-g-glutamyl-phosphate reductase, EC 1.2.1.38
   N-Acetyl-L-glutamate 5-semialdehyde + Nicotinamide adenine dinucleotide phosphate + Phosphate <=> N-Acetyl-L-glutamyl 5-phosphate + H+ + Nicotinamide adenine dinucleotide phosphate - reduced  (cytosol)
   Genes: k141_114_10
   Rhea 21588, 21589; KEGG R03443; MetaNetX MNXR95530

13. Acetylornithine transaminase, EC 2.6.1.11
   N2-Acetyl-L-ornithine + 2-Oxoglutarate <=> N-Acetyl-L-glutamate 5-semialdehyde + L-Glutamate  (cytosol)
   Genes: k141_163_70 or k141_209_49 or k141_36_33 or k141_39_22 or k141_95_77
   Rhea 18049, 18050; KEGG R02283; MetaNetX MNXR95388

14. N-acetylornithine deacetylase
   N-Acetyl-L-glutamate 5-semialdehyde + H2O => Acetate + L-Glutamate 5-semialdehyde  (cytosol)
   Genes: k141_114_11
   Rhea 30503, 30504; MetaNetX MNXR101860

15. L-glutamate 5-semialdehyde dehydratase (spontaneous)
   L-Glutamate 5-semialdehyde => 1-Pyrroline-5-carboxylate + H2O + H+  (cytosol)
   Genes: none (spontaneous)
   Rhea 28234, 28235; KEGG R03314; MetaNetX MNXR99897

16. 1-pyrroline-5-carboxylate dehydrogenase, EC 1.2.1.88, 1.5.1.12
   1-Pyrroline-5-carboxylate + 2 H2O + Nicotinamide adenine dinucleotide => L-Glutamate + H+ + Nicotinamide adenine dinucleotide - reduced  (cytosol)
   Genes: k141_50_79
   Rhea 16417, 16418; KEGG R00707; MetaNetX MNXR102301

17. Glutamate 5-kinase, EC 2.7.2.11
   ATP + L-Glutamate => ADP + L-Glutamate 5-phosphate  (cytosol)
   Genes: k141_18_39 or k141_18_40
   Rhea 14877, 14878; KEGG R00239; MetaNetX MNXR100277

18. Glutamate-5-semialdehyde dehydrogenase, EC 1.2.1.41
   L-Glutamate 5-phosphate + H+ + Nicotinamide adenine dinucleotide phosphate - reduced => L-Glutamate 5-semialdehyde + Nicotinamide adenine dinucleotide phosphate + Phosphate  (cytosol)
   Genes: k141_18_39
   Rhea 19541, 19542; KEGG R03313; MetaNetX MNXR99896

19. Ornithine transaminase, EC 2.6.1.13
   2-Oxoglutarate + Ornithine <=> L-Glutamate 5-semialdehyde + L-Glutamate  (cytosol)
   Genes: k141_163_70 or k141_39_22 or k141_95_77
   Rhea 25160, 25161; KEGG R00667; MetaNetX MNXR102220

20. 2-keto-4-methylthiobutyrate transamination, EC 2.6.1.5, 2.6.1.57
   2-keto-4-methylthiobutyrate + L-Glutamate => 2-Oxoglutarate + L-Methionine  (cytosol)
   Genes: k141_175_47
   Rhea 25796, 25797; KEGG R07396; MetaNetX MNXR95923

21. L erythro 4 Hydroxyglutamate2 oxoglutarate aminotransferase, EC 2.6.1.23
   2-Oxoglutarate + L erythro 4 Hydroxyglutamate => 4 Hydroxy 2 oxoglutarate + L-Glutamate  (cytosol)
   Genes: k141_13_20 or k141_175_47 or k141_177_20 or k141_40_45 or k141_44_21 or k141_94_8
   MetaNetX MNXR97908

22. Succinylornithine transaminase, EC 2.6.1.81
   2-Oxoglutarate + N2-Succinyl-L-ornithine => L-Glutamate + N2-Succinyl-L-glutamate 5-semialdehyde  (cytosol)
   Genes: k141_39_22 or k141_95_77
   Rhea 16953, 16954; KEGG R04217; MetaNetX MNXR104477

23. Succinylglutamic semialdehyde dehydrogenase, EC 1.2.1.71
   H2O + Nicotinamide adenine dinucleotide + N2-Succinyl-L-glutamate 5-semialdehyde => 2 H+ + Nicotinamide adenine dinucleotide - reduced + N2-Succinyl-L-glutamate  (cytosol)
   Genes: k141_95_75
   Rhea 10812, 10813; KEGG R05049; MetaNetX MNXR104368

24. Succinylglutamate desuccinylase, EC 3.5.1.96
   H2O + N2-Succinyl-L-glutamate => L-Glutamate + Succinate  (cytosol)
   Genes: k141_95_73
   Rhea 15169, 15170; KEGG R00411; MetaNetX MNXR104362

25. Glutamate 5 semialdehyde dehydrogenase, EC 1.2.1.41
   L-Glutamate 5-phosphate + H+ + Nicotinamide adenine dinucleotide - reduced => L-Glutamate 5-semialdehyde + Nicotinamide adenine dinucleotide + Phosphate  (cytosol)
   Genes: k141_18_39
   MetaNetX MNXR99898

26. Pyrroline-5-carboxylate reductase, EC 1.5.1.2
   1-Pyrroline-5-carboxylate + 2 H+ + Nicotinamide adenine dinucleotide phosphate - reduced => Nicotinamide adenine dinucleotide phosphate + L-Proline  (cytosol)
   Genes: k141_38_14
   Rhea 14109, 14110; KEGG R01251; MetaNetX MNXR102302

27. Proline dehydrogenase, EC 1.5.-.-, 1.5.99.8
   Flavin adenine dinucleotide oxidized + L-Proline => 1-Pyrroline-5-carboxylate + Flavin adenine dinucleotide reduced + H+  (cytosol)
   Genes: k141_50_79
   Rhea 26124, 26125; KEGG R10507; MetaNetX MNXR103187

28. Pyrroline-5-carboxylate reductase(nadh), EC 1.5.1.2, 1.5.99.8
   1-Pyrroline-5-carboxylate + 2 H+ + Nicotinamide adenine dinucleotide - reduced => Nicotinamide adenine dinucleotide + L-Proline  (cytosol)
   Genes: k141_38_14
   Rhea 14105, 14106; KEGG R01248; MetaNetX MNXR102303

29. Proline dehydrogenase (q8)
   L-Proline + Ubiquinone-8 => 1-Pyrroline-5-carboxylate + H+ + Ubiquinol-8  (cytosol)
   Genes: k141_50_79

30. PROR
   L-Proline <=> D-Proline + H+  (cytosol)

31. Succinate-semialdehyde dehydrogenase (NAD), EC 1.2.1.16, 1.2.1.24
   H2O + Nicotinamide adenine dinucleotide + Succinic semialdehyde => 2 H+ + Nicotinamide adenine dinucleotide - reduced + Succinate  (cytosol)
   Genes: k141_12_21 or k141_163_23 or k141_36_32 or k141_79_16
   Rhea 13217, 13218; KEGG R00713; MetaNetX MNXR104540

32. Succinate-semialdehyde dehydrogenase (NADP), EC 1.2.1.16, 1.2.1.79
   H2O + Nicotinamide adenine dinucleotide phosphate + Succinic semialdehyde => 2 H+ + Nicotinamide adenine dinucleotide phosphate - reduced + Succinate  (cytosol)
   Genes: k141_12_21 or k141_36_32 or k141_50_79 or k141_79_16
   Rhea 13213, 13214; KEGG R00714; MetaNetX MNXR104541

33. Spermidine synthase, EC 2.5.1.16
   S-Adenosylmethioninamine + Putrescine => 5-Methylthioadenosine + H+ + Spermidine  (cytosol)
   Genes: k141_27_19
   Rhea 12721, 12722; KEGG R01920; MetaNetX MNXR95860

34. Methylthioadenosine nucleosidase, EC 3.2.2.16, 3.2.2.9
   5-Methylthioadenosine + H2O => 5-Methylthio-D-ribose + Adenine  (cytosol)
   Genes: k141_203_43
   Rhea 13617, 13618; KEGG R01401; MetaNetX MNXR101744

35. 5-methylthioribose kinase, EC 2.7.1.100
   5-Methylthio-D-ribose + ATP => 5-Methylthio-5-deoxy-D-ribose 1-phosphate + ADP + H+  (cytosol)
   Genes: k141_19_6
   Rhea 22312, 22313; KEGG R04143; MetaNetX MNXR101760

36. 5-methylthioribose-1-phosphate isomerase, EC 5.3.1.23
   5-Methylthio-5-deoxy-D-ribose 1-phosphate <=> 5-Methylthio-5-deoxy-D-ribulose 1-phosphate  (cytosol)
   Genes: k141_19_6
   Rhea 19989, 19990; KEGG R04420; MetaNetX MNXR101759

37. 5-Methylthio-5-deoxy-D-ribulose 1-phosphate dehydratase, EC 4.2.1.109
   5-Methylthio-5-deoxy-D-ribulose 1-phosphate => 2,3-diketo-5-methylthio-1-phosphopentane + H2O  (cytosol)
   Rhea 15549, 15550; KEGG R07392; MetaNetX MNXR125830

38. Glutathionylspermidine synthetase, EC 6.3.1.8, 6.3.1.9
   ATP + Reduced glutathione + Spermidine => ADP + Glutathionylspermidine + H+ + Phosphate  (cytosol)
   Genes: k141_48_76
   Rhea 21272, 21273; KEGG R01917; MetaNetX MNXR100438

39. Glutathionylspermidine amidase, EC 3.5.1.-, 3.5.1.78
   Glutathionylspermidine + H2O => Reduced glutathione + Spermidine  (cytosol)
   Genes: k141_48_76
   Rhea 17173, 17174; KEGG R01918; MetaNetX MNXR100437

40. Arginine racemase
   L-Arginine <=> D-Arginine  (cytosol)
   Genes: k141_175_46

41. Arginine succinyltransferase, EC 2.3.1.109
   L-Arginine + Succinyl-CoA => Coenzyme A + H+ + N2-Succinyl-L-arginine  (cytosol)
   Genes: k141_95_76
   Rhea 15185, 15186; KEGG R00832; MetaNetX MNXR96115

42. Succinylarginine dihydrolase, EC 3.5.3.23
   2 H2O + 2 H+ + N2-Succinyl-L-arginine => CO2 + 2 Ammonium + N2-Succinyl-L-ornithine  (cytosol)
   Genes: k141_95_74
   Rhea 19533, 19534; KEGG R04189; MetaNetX MNXR104239

43. Ornithine carbamoyltransferase  catabolic
   L-Citrulline + H+ + Phosphate => Carbamoyl phosphate + Ornithine  (cytosol)
   Genes: k141_193_118

44. Ornithine Decarboxylase, EC 4.1.1.17
   H+ + Ornithine => CO2 + Putrescine  (cytosol)
   Genes: k141_134_3 or k141_177_103
   Rhea 22964, 22965; KEGG R00670; MetaNetX MNXR102209

45. Adenosylmethionine decarboxylase, EC 4.1.1.50
   S-Adenosyl-L-methionine + H+ => S-Adenosylmethioninamine + CO2  (cytosol)
   Genes: k141_27_20
   Rhea 15981, 15982; KEGG R00178; MetaNetX MNXR95455

46. Aminopeptidase (pro-gly)
   H2O + L-Prolinylglycine => Glycine + L-Proline  (cytosol)
   Genes: k141_111_43 or k141_13_24 or k141_18_45 or k141_193_124
   Rhea 28799, 28800; MetaNetX MNXR95829

47. Arginine decarboxylase, EC 4.1.1.19
   L-Arginine + H+ => Agmatine + CO2  (periplasm)
   Genes: k141_162_90
   Rhea 17641, 17642; KEGG R00566; MetaNetX MNXR95940

48. Carbamoyl-phosphate synthase (glutamine-hydrolysing), EC 6.3.5.5
   2 ATP + L-Glutamine + H2O + Bicarbonate => 2 ADP + Carbamoyl phosphate + L-Glutamate + 2 H+ + Phosphate  (cytosol)
   Genes: k141_193_112 or k141_27_104 or k141_27_105 or (k141_27_104 and k141_27_105)
   Rhea 18633, 18634; KEGG R00575; MetaNetX MNXR96485

49. Oxoarginine decarboxylase, EC 4.1.1.75
   2-Oxoarginine + H+ => CO2 + 4-Guanidinobutanal  (cytosol)
   Rhea 11340, 11341; KEGG R03178; MetaNetX MNXR102132

50. 4 Guanidinobutanoate, EC 1.2.1.54
   4-Guanidinobutanal + H2O + Nicotinamide adenine dinucleotide => 4 Guanidinobutanoate + 2 H+ + Nicotinamide adenine dinucleotide - reduced  (cytosol)
   Genes: k141_209_51
   Rhea 14381, 14382; KEGG R03177; MetaNetX MNXR100083

51. 4-Guanidinobutanoate amidinohydrolase, EC 3.5.3.7
   4 Guanidinobutanoate + H2O => 4-Aminobutanoate + Urea  (cytosol)
   Genes: k141_162_88
   Rhea 19501, 19502; KEGG R01990; MetaNetX MNXR100467

52. L hydroxyproline reductase  NAD, EC 1.5.1.12, 1.5.1.2
   L 1 Pyrroline 3 hydroxy 5 carboxylate + 2 H+ + Nicotinamide adenine dinucleotide - reduced => Trans 4 Hydroxy L proline + Nicotinamide adenine dinucleotide  (cytosol)
   Genes: k141_38_14
   KEGG R03291; MetaNetX MNXR100698

53. L hydroxyproline reductase  NADP, EC 1.5.1.12, 1.5.1.2
   L 1 Pyrroline 3 hydroxy 5 carboxylate + 2 H+ + Nicotinamide adenine dinucleotide phosphate - reduced <=> Trans 4 Hydroxy L proline + Nicotinamide adenine dinucleotide phosphate  (cytosol)
   Genes: k141_38_14
   KEGG R03293; MetaNetX MNXR100699

54. Trans-4-Hydroxy-L-proline:NAD+ 5-oxidoreductase Arginine and proline metabolism EC:1.5.1.2, EC 1.5.1.12
   Trans 4 Hydroxy L proline + Nicotinamide adenine dinucleotide <=> L 1 Pyrroline 3 hydroxy 5 carboxylate + 2 H+ + Nicotinamide adenine dinucleotide - reduced  (cytosol)
   Genes: k141_50_79
   KEGG R03291; MetaNetX MNXR100698

55. L-1-pyrroline-3-hydroxy-5-carboxylate dehydrogenase, EC 1.2.1.88, 1.5.1.12
   L 1 Pyrroline 3 hydroxy 5 carboxylate + 2 H2O + Nicotinamide adenine dinucleotide => L erythro 4 Hydroxyglutamate + H+ + Nicotinamide adenine dinucleotide - reduced  (cytosol)
   Genes: k141_50_79
   Rhea 31155, 31156; KEGG R04444; MetaNetX MNXR102616

56. PY5CCR
   L 1 Pyrroline 3 hydroxy 5 carboxylate + Nicotinamide adenine dinucleotide - reduced + 2 H+ => Trans 4 Hydroxy L proline + Nicotinamide adenine dinucleotide  (cytosol)
   Genes: k141_38_14

57. PY5CCR2
   L 1 Pyrroline 3 hydroxy 5 carboxylate + Nicotinamide adenine dinucleotide phosphate - reduced + 2 H+ => Trans 4 Hydroxy L proline + Nicotinamide adenine dinucleotide phosphate  (cytosol)
   Genes: k141_38_14

58. PY5CDHE
   L 1 Pyrroline 3 hydroxy 5 carboxylate + 2 H2O + Nicotinamide adenine dinucleotide phosphate => L erythro 4 Hydroxyglutamate + H+ + Nicotinamide adenine dinucleotide phosphate - reduced  (cytosol)
   Genes: k141_50_79

Genes: k141_209_49, k141_36_33, k141_95_77, k141_170_13, k141_194_6, k141_209_51, k141_94_3, k141_114_9, k141_198_38, k141_114_11, k141_209_13, k141_163_70, k141_39_22, k141_27_20, k141_162_88, k141_114_10, k141_111_43, k141_13_24, k141_18_45, k141_193_124, k141_162_90, k141_175_113, k141_175_46, k141_114_8, k141_56_45, k141_95_76, k141_193_112, k141_27_104, k141_27_105, k141_13_20, k141_175_47, k141_177_20, k141_40_45, k141_44_21, k141_94_8, k141_18_39, k141_18_40, k141_48_76, k141_38_14, k141_50_79, k141_203_43, k141_19_6, k141_193_118, k141_134_3, k141_177_103, k141_95_74, k141_95_73, k141_95_75, k141_27_19, k141_12_21, k141_163_23, k141_36_32, k141_79_16